One subsystem of Escherichia coli str. K-12 substr. MG1655 (cgj-tang/MAMBO_MCMC_run), a genome-scale metabolic model of Escherichia coli: 3 reactions and 4 genes.
The model file names no subsystems; reactions are grouped by the subsystem or pathway that their identifiers have in BiGG, VMH, KEGG or MetaCyc, so a group may be only a fragment of its pathway.

1. adenylate kinase (Inorganic triphosphate), EC 2.7.4.3
   AMP + triphosphate(5-) ⇌ ADP + Diphosphate  (cytosol)
   Genes: 0000000.0.peg.494

2. Phosphoribosylaminoimidazole carboxylase, EC 4.1.1.21
   5-amino-1-(5-phospho-D-ribosyl)imidazole + ATP + Bicarbonate → 5-amino-1-(5-phospho-D-ribosyl)imidazole-4-carboxylate + ADP + H+ + phosphate  (cytosol)
   Genes: 511145.12.peg.543 and 511145.12.peg.544

3. CTP synthase (NH3), EC 6.3.4.2
   ATP + Ammonium + UTP → ADP + CTP + 2 H+ + phosphate  (cytosol)
   Genes: 0000000.0.peg.2880

Subsystem: Nucleotide Metabolism